Schilling2002 - Genome-scale metabolic network of Helicobacter pylori (iCS291) (SystemsBioinformatics/ecmtool): Reactions with no subsystem
Organism: an organism or community that the file does not name
279 reactions.

- E4P + X5P <-> F6P + T3P1 in the cytoplasm. TKTA2, no gene assigned.
- F6P + GLN -> GA6P + GLU in the cytoplasm. GLMS, no gene assigned.
- GA6P <-> GA1P in the cytoplasm. GLMM, no gene assigned.
- ACCOA + GA1P + UTP -> COA + PPi + UDPNAG in the cytoplasm. GLMU, no gene assigned.
- PEP + UDPNAG -> PI + UDPNAGEP in the cytoplasm. MURZ, no gene assigned.
- NADPH + UDPNAGEP -> NADP + UDPNAM in the cytoplasm. MURB, no gene assigned.
- ALA + ATP + UDPNAM -> ADP + PI + UDPNAMA in the cytoplasm. MURC, no gene assigned.
- ATP + DGLU + UDPNAMA -> ADP + PI + UDPNAMAG in the cytoplasm. MURD, no gene assigned.
- ATP + MDAP + UDPNAMAG -> ADP + PI + UNAGD in the cytoplasm. MURE, no gene assigned.
- AA + ATP + UNAGD -> ADP + PI + UNAGDA in the cytoplasm. MURF, no gene assigned.
- UNAGDA -> PI + UMP + UNPTDO in the cytoplasm. MRAY, no gene assigned.
- ATP + UMP <-> ADP + UDP in the cytoplasm. PYRH, no gene assigned.
- UDPNAG + UNPTDO -> PEPTIDO + UDP in the cytoplasm. MURG, no gene assigned.
- ACP + ALA + ARG + ASN + ASP + ATP + COA + CTP + CYS + dATP + dCTP + dGTP + DMK + DTTP + FAD + GLN + GLU + GLY + GTP + HIS + ILE + LEU + LPS + LYS + MET + MK + MTHF + NADP + NAD + OPP + PEPTIDO + PE + PG + PHE + PRO + PS + PTH + PTRC + SER + SPMD + THIAMIN + THR + TRP + TYR + UDPP + UTP + VAL -> in the cytoplasm. BIOMASS, no gene assigned.
- C140ACP + UDPNAG -> ACP + UDPG2AA in the cytoplasm. LPXA, no gene assigned.
- ACP + MALCOA <-> COA + MALACP in the cytoplasm. FABD, no gene assigned.
- ACCOA + MALACP -> ACTACP + CO2 + COA in the cytoplasm. FABH2, no gene assigned.
- ACTACP + 5 MALACP + 9 NADPH -> 5 ACP + C141ACP + 5 CO2 + 9 NADP in the cytoplasm. C141SY, no gene assigned.
- ACCOA + ACP <-> ACACP + COA in the cytoplasm. FABH1, no gene assigned.
- ACACP + MALACP -> ACP + ACTACP + CO2 in the cytoplasm. FABF, no gene assigned.
- ACTACP + 6 MALACP + 11 NADPH -> 6 ACP + C161ACP + 6 CO2 + 11 NADP in the cytoplasm. C161SY, no gene assigned.
- 0.035 C140ACP + 0.102 C141ACP + 0.717 C160ACP + 0.142 C161ACP + 1.004 C181ACP + GL3P -> 2 ACP + PA in the cytoplasm. PLS, no gene assigned.
- CTP + PA <-> CDPDG + PPi in the cytoplasm. CDSA, no gene assigned.
- CDPDG -> CMP + PA in the cytoplasm. CDH, no gene assigned.
- CDPDG + SER <-> CMP + PS in the cytoplasm. PSSA, no gene assigned.
- PS -> CO2 + PE in the cytoplasm. PSD, no gene assigned.
- CMP + PE <-> CDPETN + DGR in the cytoplasm. PAPHTSE, no gene assigned.
- 3 ADPHEP + 2 CDPETN + 3 CMPKDO + LIPA + 2 UDPG -> 3 ADP + 2 CDP + 3 CMP + LPS + 2 UDP in the cytoplasm. LPSSYN, no gene assigned.
- ATP + CMP <-> ADP + CDP in the cytoplasm. CMKA, no gene assigned.
- ATP + CDP <-> ADP + CTP in the cytoplasm. NDK3, no gene assigned.
- CTP + KDO -> CMPKDO + PPi in the cytoplasm. KDSB, no gene assigned.
- CMPKDO + LIPIV -> CMP + KDOLIPIV in the cytoplasm. KDTA1, no gene assigned.
- ATP + KDOLIPIV -> ADP + KDOLIPVP in the cytoplasm. KDOLIPH, no gene assigned.
- C120ACP + C140ACP + KDOLIPVP -> 2 ACP + LIPA in the cytoplasm. HTRB, no gene assigned.
- C120ACP + C140ACP + KDOLIPVP -> 2 ACP + LIPA in the cytoplasm. MSBB, no gene assigned.
- 4PPNTO + CTP + CYS -> 4PPNCYS + CMP + PPi in the cytoplasm. PCLIG, no gene assigned.
- 4PPNCYS -> 4PPNTE + CO2 in the cytoplasm. PCDCL, no gene assigned.
- 4PPNTE + ATP -> DPCOA + PPi in the cytoplasm. PATRAN, no gene assigned.
- ATP + DPCOA -> ADP + COA in the cytoplasm. DPHCOAK, no gene assigned.
- CDP + RTHIO -> dCDP + OTHIO in the cytoplasm. NRDAB1, no gene assigned.
- ATP + dCDP <-> ADP + dCTP in the cytoplasm. NDK6, no gene assigned.
- dCTP -> dUTP + NH3 in the cytoplasm. DCD, no gene assigned.
- ATP + dUDP <-> ADP + dUTP in the cytoplasm. NDK5, no gene assigned.
- dUTP -> dUMP + PPi in the cytoplasm. DUT, no gene assigned.
- dUMP + METTHF -> DHF + DTMP in the cytoplasm. THYA, no gene assigned.
- DHF + NADPH -> NADP + THF in the cytoplasm. FOLA, no gene assigned.
- SER + THF <-> GLY + METTHF in the cytoplasm. GLYA, no gene assigned.
- ATP + GLY + PRAM <-> ADP + GAR + PI in the cytoplasm. PURD, no gene assigned.
- METTHF + NADP <-> METHF + NADPH in the cytoplasm. FOLD1, no gene assigned.
- METHF <-> FTHF in the cytoplasm. FOLD2, no gene assigned.
- FTHF -> FOR + THF in the cytoplasm. PURU, no gene assigned.
- FTHF -> FOR + THF in the cytoplasm. FMT, no gene assigned.
- METTHF + NADH -> MTHF + NAD in the cytoplasm. METF, no gene assigned.
- HCYS + MTHF -> MET + THF in the cytoplasm. METH, no gene assigned.
- ATP + MET -> PI + PPi + SAM in the cytoplasm. METX, no gene assigned.
- METTHF + OIVAL -> AKP + THF in the cytoplasm. PANB, no gene assigned.
- AKP + NADPH -> NADP + PANT in the cytoplasm. ILVC3, no gene assigned.
- ATP + PANT + bALA -> AMP + PNTO + PPi in the cytoplasm. PANC, no gene assigned.
- ATP + PNTO -> 4PPNTO + ADP in the cytoplasm. COAA, no gene assigned.
- ATP + DTMP <-> ADP + DTDP in the cytoplasm. TMK1, no gene assigned.
- ATP + DTDP <-> ADP + DTTP in the cytoplasm. NDK8, no gene assigned.
- ATP + dUMP <-> ADP + dUDP in the cytoplasm. TMK2, no gene assigned.
- NADPH + OTHIO -> NADP + RTHIO in the cytoplasm. TRXB, no gene assigned.
- PAPS + RTHIO -> H2SO3 + OTHIO + PAP in the cytoplasm. CYSH, no gene assigned.
- H2SO3 + 3 NADPH <-> H2S + 3 NADP in the cytoplasm. CYSIJ, no gene assigned.
- ASER + H2S -> AC + CYS in the cytoplasm. CYSK, no gene assigned.
- ACTP + ADP <-> AC + ATP in the cytoplasm. ACKA, no gene assigned.
- AC + ATP + COA -> ACCOA + AMP + PPi in the cytoplasm. ACOE, no gene assigned.
- ACCOA + OA -> CIT + COA in the cytoplasm. GLTA, no gene assigned.
- CIT <-> ICIT in the cytoplasm. ACNB, no gene assigned.
- ICIT + NADP <-> AKG + CO2 + NADPH in the cytoplasm. ICD, no gene assigned.
- AKG + COA + FERDX -> CO2 + FERDXH + SUCCOA in the cytoplasm. OOR_, no gene assigned.
- AAC + SUCCOA <-> AACCOA + SUCC in the cytoplasm. SCOT, no gene assigned.
- AACCOA + COA <-> 2 ACCOA in the cytoplasm. ATOB, no gene assigned.
- ACCOA + GLX -> COA + MAL in the cytoplasm. ACEB, no gene assigned.
- MAL + NAD <-> CO2 + NADH + PYR in the cytoplasm. MAEB, no gene assigned.
- ATP + PYR -> AMP + PEP + PI in the cytoplasm. PPSA, no gene assigned.
- E4P + PEP -> 3DDAH7P + PI in the cytoplasm. DHS1, no gene assigned.
- 3DDAH7P -> DQT + PI in the cytoplasm. AROB, no gene assigned.
- DQT <-> DHSK in the cytoplasm. AROQ, no gene assigned.
- DHSK + NADPH <-> NADP + SME in the cytoplasm. AROE, no gene assigned.
- ATP + SME -> ADP + SME5P in the cytoplasm. AROK, no gene assigned.
- PEP + SME5P <-> 3PSME + PI in the cytoplasm. AROA, no gene assigned.
- 3PSME -> CHOR + PI in the cytoplasm. AROC, no gene assigned.
- CHOR + NH3 -> AN + PYR in the cytoplasm. TRPE, no gene assigned.
- AN + PRPP -> NPRAN + PPi in the cytoplasm. TRPD, no gene assigned.
- NPRAN -> CPAD5P in the cytoplasm. TRPC1, no gene assigned.
- CPAD5P -> CO2 + IGP in the cytoplasm. TRPC2, no gene assigned.
- IGP + SER -> T3P1 + TRP in the cytoplasm. TRPAB, no gene assigned.
- NAD + PI + T3P1 <-> 13DPG + NADH in the cytoplasm. GAP, no gene assigned.
- R5P + X5P <-> S7P + T3P1 in the cytoplasm. TKTA1, no gene assigned.
- ATP + S7P -> ADPHEP + PPi in the cytoplasm. GMHA, no gene assigned.
- ATP + 2 NADPH + PYR + T3P1 -> ADP + CO2 + IPPP + 2 NADP in the cytoplasm. IPPPSYN, no gene assigned.
- IPPP -> DMPP in the cytoplasm. IPPPISO, no gene assigned.
- DMPP + IPPP -> GPP + PPi in the cytoplasm. ISPA1, no gene assigned.
- GPP + IPPP -> FPP + PPi in the cytoplasm. ISPA2, no gene assigned.
- FPP + 5 IPPP -> OPP + 5 PPi in the cytoplasm. ISPB, no gene assigned.
- 4HBZ + OPP -> O4HBZ + PPi in the cytoplasm. UBIA, no gene assigned.
- DHNA + OPP -> CO2 + DMK + PPi in the cytoplasm. MENA, no gene assigned.
- DMK + SAM -> MK + SAH in the cytoplasm. MENG, no gene assigned.
- DOROA + MK <-> MKH2 + OROA in the cytoplasm. PYRD, no gene assigned.
- LAC + MK <-> MKH2 + PYR in the cytoplasm. DLD, no gene assigned.
- MKH2 + 0.5 O2 -> 2 HEXT + MK in the cytoplasm. CBB3O, no gene assigned.
- ADP + 4 HEXT + PI <-> ATP in the cytoplasm. ATPA, no gene assigned.
- MK + NADPH -> 2 HEXT + MKH2 + NADP in the cytoplasm. NDH-1, no gene assigned.
- MKH2 + 0.5 O2 -> 2 HEXT + MK in the cytoplasm. BC1O, no gene assigned.
- COA + FLVDX + PYR -> ACCOA + CO2 + FLVDXH in the cytoplasm. POR_, no gene assigned.
- ACCOA + SER <-> ASER + COA in the cytoplasm. CYSE, no gene assigned.
- ACCOA + ATP + CO2 <-> ADP + MALCOA + PI in the cytoplasm. ACCABCD, no gene assigned.
- ACCOA + 2 NADH <-> COA + ETH + 2 NAD in the cytoplasm. ADHE2, no gene assigned.
- ACCOA + PI <-> ACTP + COA in the cytoplasm. PTA, no gene assigned.
- FLVDXH + NADP -> FLVDX + NADPH in the cytoplasm. FLDO, no gene assigned.
- ASPSA + PYR -> D23PIC in the cytoplasm. DAPA, no gene assigned.
- D23PIC + NADPH -> NADP + PIP26DX in the cytoplasm. DAPB, no gene assigned.
- PIP26DX + SUCCOA -> COA + NS2A6O in the cytoplasm. DAPD, no gene assigned.
- GLU + NS2A6O <-> AKG + NS26DP in the cytoplasm. DAPC, no gene assigned.
- GLU + OA <-> AKG + ASP in the cytoplasm. ASPB1, no gene assigned.
- GLU + HPHPYR <-> AKG + TYR in the cytoplasm. ASPB2, no gene assigned.
- GLU + OMVAL <-> AKG + ILE in the cytoplasm. ILVE1, no gene assigned.
- GLU + OIVAL <-> AKG + VAL in the cytoplasm. ILVE2, no gene assigned.
- GLU + OICAP <-> AKG + LEU in the cytoplasm. ILVE3, no gene assigned.
- AKG + ORN -> GLUGSAL + GLU in the cytoplasm. ORNTRSN, no gene assigned.
- GLUGSAL + NAD -> GLU + NADH in the cytoplasm. PUTA2, no gene assigned.
- GLU + PHP -> 3PSER + AKG in the cytoplasm. SERC, no gene assigned.
- 3PSER -> PI + SER in the cytoplasm. SERB, no gene assigned.
- SER -> NH3 + PYR in the cytoplasm. SDAA, no gene assigned.
- PYR + T3P1 -> DTP in the cytoplasm. UNKRXN1, no gene assigned.
- CYS + DTP + TYR -> CO2 + HBA + THZ in the cytoplasm. THIF, no gene assigned.
- ATP + THZ -> ADP + THZP in the cytoplasm. THIM, no gene assigned.
- AHMPP + THZP -> PPi + THMP in the cytoplasm. THIB, no gene assigned.
- AKG + NADPH + NH3 <-> GLU + NADP in the cytoplasm. GDHA, no gene assigned.
- ATP + GLU + NH3 -> ADP + GLN + PI in the cytoplasm. GLNA, no gene assigned.
- GLN -> GLU + NH3 in the cytoplasm. GLTMNS, no gene assigned.
- GLU <-> DGLU in the cytoplasm. GLR, no gene assigned.
- ATP + DHPT + GLU -> ADP + DHF + PI in the cytoplasm. FOLC, no gene assigned.
- ATP + GLU -> AMP + GTRNA + PPi in the cytoplasm. GLTX, no gene assigned.
- GTRNA + NADPH -> GSA + NADP in the cytoplasm. HEMA, no gene assigned.
- GSA -> ALAV in the cytoplasm. HEML, no gene assigned.
- 8 ALAV -> 4 PBG in the cytoplasm. HEMB, no gene assigned.
- 4 PBG -> HMB + 4 NH3 in the cytoplasm. HEMC, no gene assigned.
- HMB -> UPRG in the cytoplasm. HEMD, no gene assigned.
- UPRG -> 4 CO2 + CPP in the cytoplasm. HEME, no gene assigned.
- CPP + O2 -> 2 CO2 + PPHG in the cytoplasm. HEMF, no gene assigned.
- O2 + PPHG -> PPIX in the cytoplasm. HEMG, no gene assigned.
- PPIX -> PTH in the cytoplasm. HEMH, no gene assigned.
- CHOR + GLN -> AN + GLU + PYR in the cytoplasm. TRPDE, no gene assigned.
- GLN + KMB -> GLU + MET in the cytoplasm. TNSUNK, no gene assigned.
- 2 ATP + CO2 + GLN -> 2 ADP + CAP + GLU + PI in the cytoplasm. PYRA, no gene assigned.
- ASP + CAP -> CAASP + PI in the cytoplasm. PYRB, no gene assigned.
- CAASP <-> DOROA in the cytoplasm. PYRC, no gene assigned.
- ATP + GLN + UTP -> ADP + CTP + GLU + PI in the cytoplasm. PYRG, no gene assigned.
- ATP + GLN + XMP -> AMP + GLU + GMP + PPi in the cytoplasm. GUAA, no gene assigned.
- GMP + NADPH -> IMP + NADP + NH3 in the cytoplasm. GUAC, no gene assigned.
- ASP + GTP + IMP -> ASUC + GDP + PI in the cytoplasm. PURA, no gene assigned.
- ASUC <-> AMP + FUM in the cytoplasm. PURB, no gene assigned.
- FUM <-> MAL in the cytoplasm. FUMC, no gene assigned.
- IMP + NAD -> NADH + XMP in the cytoplasm. GUAB, no gene assigned.
- ATP + GMP <-> ADP + GDP in the cytoplasm. GMK1, no gene assigned.
- AKG + TPP -> CO2 + SSALTPP in the cytoplasm. MEND1, no gene assigned.
- ICHOR + SSALTPP -> PYR + SHCHC + TPP in the cytoplasm. MEND2, no gene assigned.
- SHCHC -> OSB in the cytoplasm. MENC, no gene assigned.
- ATP + COA + OSB -> AMP + OSBCOA + PPi in the cytoplasm. MENE, no gene assigned.
- OSBCOA -> COA + DHNA in the cytoplasm. MENB, no gene assigned.
- GLUGSAL + NADPH -> NADP + PRO in the cytoplasm. PROC, no gene assigned.
- FAD + PRO -> FADH + GLUGSAL in the cytoplasm. PUTA1, no gene assigned.
- ASP -> FUM + NH3 in the cytoplasm. ASPA, no gene assigned.
- ASP + ATP <-> ADP + BASP in the cytoplasm. METL1, no gene assigned.
- ASP + ATP <-> ADP + BASP in the cytoplasm. LYSC, no gene assigned.
- ASP + ATP + NH3 -> AMP + ASN + PPi in the cytoplasm. ASNA, no gene assigned.
- ASN -> ASP + NH3 in the cytoplasm. ANSB, no gene assigned.
- ASP -> CO2 + bALA in the cytoplasm. PAND, no gene assigned.
- ASP + FAD -> FADH + ISUCC in the cytoplasm. NADB, no gene assigned.
- ISUCC + T3P2 -> PI + QA in the cytoplasm. NADA, no gene assigned.
- PRPP + QA -> CO2 + NAMN + PPi in the cytoplasm. NADC, no gene assigned.
- ATP + NAMN -> NAAD + PPi in the cytoplasm. NADD, no gene assigned.
- ATP + NAAD + NH3 -> AMP + NAD + PPi in the cytoplasm. NADE, no gene assigned.
- OROA + PRPP <-> OMP + PPi in the cytoplasm. PYRE, no gene assigned.
- OMP -> CO2 + UMP in the cytoplasm. PYRF, no gene assigned.
- FPP + 8 IPPP -> 8 PPi + UDPP in the cytoplasm. UPPS, no gene assigned.
- CHOR -> PHEN in the cytoplasm. TYRA1, no gene assigned.
- NAD + PHEN -> CO2 + HPHPYR + NADH in the cytoplasm. TYRA2, no gene assigned.
- CHOR -> ICHOR in the cytoplasm. MENF, no gene assigned.
- A5P + PEP -> KDOP + PI in the cytoplasm. KDSA, no gene assigned.
- KDOP -> KDO + PI in the cytoplasm. KDOPH, no gene assigned.
- CYS + OSLHSER -> LLCT + SUCC in the cytoplasm. Metb1 (rev), no gene assigned.
- PAP -> AMP + PI in the cytoplasm. BISPHDS, no gene assigned.
- RTHIO + UDP -> dUDP + OTHIO in the cytoplasm. NRDAB2, no gene assigned.
- ADP + RTHIO -> dADP + OTHIO in the cytoplasm. NRDAB3, no gene assigned.
- ATP + dADP <-> ADP + dATP in the cytoplasm. NDK7, no gene assigned.
- ATP + dAMP <-> ADP + dADP in the cytoplasm. ADK2, no gene assigned.
- GDP + RTHIO -> dGDP + OTHIO in the cytoplasm. NRDAB4, no gene assigned.
- ATP + dGDP <-> ADP + dGTP in the cytoplasm. NDK4, no gene assigned.
- ATP + dGMP <-> ADP + dGDP in the cytoplasm. GMK2, no gene assigned.
- ATP + DGR -> ADP + PA in the cytoplasm. DGKA, no gene assigned.
- CDPDG + GL3P <-> CMP + PGP in the cytoplasm. PGSA2, no gene assigned.
- PGP -> PG + PI in the cytoplasm. PGPP, no gene assigned.
- ACTACP + 7 MALACP + 13 NADPH -> 7 ACP + C181ACP + 7 CO2 + 13 NADP in the cytoplasm. C181SY, no gene assigned.
- UDPG2AA -> AC + UDPG2A in the cytoplasm. ENVA, no gene assigned.
- C140ACP + UDPG2A -> ACP + UDPG23A in the cytoplasm. LPXD, no gene assigned.
- UDPG23A -> LIPX + UMP in the cytoplasm. USHA12, no gene assigned.
- LIPX + UDPG23A -> DISAC1P + UDP in the cytoplasm. LPXB, no gene assigned.
- ATP + DISAC1P -> ADP + LIPIV in the cytoplasm. LPXK, no gene assigned.
- MAN6P <-> F6P in the cytoplasm. PMI, no gene assigned.
- ASPSA + NADPH <-> HSER + NADP in the cytoplasm. METL2, no gene assigned.
- ATP + HSER -> ADP + PHSER in the cytoplasm. THRB, no gene assigned.
- PHSER -> PI + THR in the cytoplasm. THRC, no gene assigned.
- D26PIM <-> MDAP in the cytoplasm. DAPF, no gene assigned.
- MDAP -> CO2 + LYS in the cytoplasm. LYSA, no gene assigned.
- 3PG + NAD -> NADH + PHP in the cytoplasm. SERA, no gene assigned.
- ABUT + NADPH -> DHMVA + NADP in the cytoplasm. ILVC1, no gene assigned.
- ACLAC + NADPH -> DHVAL + NADP in the cytoplasm. ILVC2, no gene assigned.
- ARG -> AGM + CO2 in the cytoplasm. SPEA, no gene assigned.
- AGM -> PTRC + Urea in the cytoplasm. SPEB, no gene assigned.
- DSAM + PTRC -> 5MTA + SPMD in the cytoplasm. SPEE, no gene assigned.
- 5MTA -> 5MTR + AD in the cytoplasm. MTHAKN, no gene assigned.
- 5MTR + ATP -> 5MTRP + ADP in the cytoplasm. MTHRKN, no gene assigned.
- 5MTRP <-> 5MTR1P in the cytoplasm. MTHIPIS, no gene assigned.
- 5MTR1P -> DKMPP in the cytoplasm. NE1PH, no gene assigned.
- DKMPP -> FOR + KMB in the cytoplasm. NE3UNK, no gene assigned.
- AD + PRPP -> AMP + PPi in the cytoplasm. APT, no gene assigned.
- DA + PI <-> AD + DR1P in the cytoplasm. DEOD2, no gene assigned.
- AD + R1P <-> ADN + PI in the cytoplasm. DEOD5, no gene assigned.
- ADN + HCYS <-> SAH in the cytoplasm. ADCSASE, no gene assigned.
- AD -> HYXN + NH3 in the cytoplasm. ADDM, no gene assigned.
- DIN + PI <-> DR1P + HYXN in the cytoplasm. DEOD1, no gene assigned.
- DG + PI <-> DR1P + GN in the cytoplasm. DEOD3, no gene assigned.
- DU + PI <-> DR1P + URA in the cytoplasm. DEOD8, no gene assigned.
- DR1P <-> DR5P in the cytoplasm. DEOB1, no gene assigned.
- PRPP + URA -> PPi + UMP in the cytoplasm. UPP, no gene assigned.
- GN + R1P <-> GSN + PI in the cytoplasm. DEOD6, no gene assigned.
- GN + PRPP -> GMP + PPi in the cytoplasm. GPT3, no gene assigned.
- HYXN + R1P <-> INS + PI in the cytoplasm. DEOD4, no gene assigned.
- HYXN + PRPP -> IMP + PPi in the cytoplasm. GPT2, no gene assigned.
- SAM <-> CO2 + DSAM in the cytoplasm. SPED, no gene assigned.
- ATP + GTP + SLF -> APS + GDP + PI + PPi in the cytoplasm. CYSDN, no gene assigned.
- APS + ATP -> ADP + PAPS in the cytoplasm. CYSC, no gene assigned.
- ARG -> ORN + Urea in the cytoplasm. ROCF, no gene assigned.
- ALA <-> DALA in the cytoplasm. ALR, no gene assigned.
- DALA + FAD -> FADH + NH3 + PYR in the cytoplasm. DADA, no gene assigned.
- 2 DALA <-> AA in the cytoplasm. DDLA, no gene assigned.
- ALA + NAD -> NADH + NH3 + PYR in the cytoplasm. ALD, no gene assigned.
- ATP + GDP <-> ADP + GTP in the cytoplasm. NDK1, no gene assigned.
- ATP + UDP <-> ADP + UTP in the cytoplasm. NDK2, no gene assigned.
- ATP + DT -> ADP + DTMP in the cytoplasm. TDK1, no gene assigned.
- ATP + DU -> ADP + dUMP in the cytoplasm. TDK2, no gene assigned.
- R1P + XAN <-> PI + XTSN in the cytoplasm. DEOD7, no gene assigned.
- R1P <-> R5P in the cytoplasm. DEOB2, no gene assigned.
- ATP + R5P <-> AMP + PRPP in the cytoplasm. PRSA, no gene assigned.
- PRPP + XAN -> PPi + XMP in the cytoplasm. GPT1, no gene assigned.
- GL3P + NADP <-> NADPH + T3P2 in the cytoplasm. GPSA, no gene assigned.
- ALA + CHCOA <-> AONA + CO2 + COA in the cytoplasm. BIOF, no gene assigned.
- AONA + SAM <-> DANNA + SAMOB in the cytoplasm. BIOA, no gene assigned.
- ATP + CO2 + DANNA <-> ADP + DTB + PI in the cytoplasm. BIOD, no gene assigned.
- DTB + 2 NADPH + 2 SAM -> BT + 2 DA + 2 MET + 2 NADP in the cytoplasm. BIOB, no gene assigned.
- GTP -> AHTD + FOR in the cytoplasm. FOLE, no gene assigned.
- AHTD -> DHPP + PPi in the cytoplasm. DNTPH, no gene assigned.
- DHPP -> DHP + PI in the cytoplasm. DHPPH, no gene assigned.
- DHP -> AHHMP + GLAL in the cytoplasm. FOLB, no gene assigned.
- AHHMP + ATP -> AHHMD + AMP in the cytoplasm. FOLK, no gene assigned.
- AHHMD + PABA -> DHPT + PPi in the cytoplasm. FOLP, no gene assigned.
- GLAL + NAD <-> GLYCL + NADH in the cytoplasm. GLLDH, no gene assigned.
- GLYCL + O2 -> GLX + H2O2 in the cytoplasm. GLCD, no gene assigned.
- ADCHOR -> PABA + PYR in the cytoplasm. PABC, no gene assigned.
- GTP -> D6RP5P + FOR + PPi in the cytoplasm. RIBA, no gene assigned.
- D6RP5P -> A6RP5P + NH3 in the cytoplasm. RIBD1, no gene assigned.
- A6RP5P + NADPH -> A6RP5P2 + NADP in the cytoplasm. RIBD2, no gene assigned.
- RL5P -> DB4P + FOR in the cytoplasm. RIBB, no gene assigned.
- A6RP + DB4P -> D8RL + PI in the cytoplasm. RIBE, no gene assigned.
- 2 D8RL -> A6RP + RIBFLV in the cytoplasm. RIBC, no gene assigned.
- ATP + RIBFLV -> ADP + FMN in the cytoplasm. RIBF1, no gene assigned.
- ATP + FMN -> FAD + PPi in the cytoplasm. RIBF2, no gene assigned.
- ATP + NAD -> ADP + NADP in the cytoplasm. NADFG, no gene assigned.
- AHMP + ATP -> ADP + AHMPP in the cytoplasm. THID, no gene assigned.
- UDPGAL <-> UDPG in the cytoplasm. GALE, no gene assigned.
- ATP + GLC -> ADP + G6P in the cytoplasm. GLK1, no gene assigned.
- G6P <-> G1P in the cytoplasm. ALGC1, no gene assigned.
- ATP + MAN -> ADP + MAN6P in the cytoplasm. GLK2, no gene assigned.
- CO2 <-> H2CO3 in the cytoplasm. ICFA, no gene assigned.
- H2O2 -> O2 in the cytoplasm. KATA, no gene assigned.